374931.10 (emmamglass/PATHGENN): Propanoate metabolism
Organism: Haemophilus influenzae PittGG
6 reactions and 9 genes.
The model file names no subsystems; reactions are grouped by the subsystem or pathway that their identifiers have in BiGG, VMH, KEGG or MetaCyc, so a group may be only a fragment of its pathway.
The model names genes by KEGG entries, such as hiq:CGSHiGG_03495. These are probably homologs, not this organism's own genes.

- 2-Oxobutyrate + CoA ⇌ Propionyl-CoA + Formate in the cytosol. 2-Oxobutanoate formate lyase (EC 2.3.1.-, 2.3.1.54), encoded by hiq:CGSHiGG_03495 or bhud:A6A11_07110 or hin:HI0180.
- CoA + 2-Oxobutyrate + 2 Oxidizedferredoxin ⇌ CO2 + H+ + Propionyl-CoA + 2 Reducedferredoxin in the cytosol. 2-oxobutanoate:ferredoxin 2-oxidoreductase (CoA-propanoylating) (EC 1.2.7.1, 1.2.7.2), encoded by carg:RSJ17_19510.
- Phosphate + Propionyl-CoA ⇌ CoA + Propionyl phosphate in the cytosol. PTAALT-RXN (EC 2.3.1.-, 2.3.1.222, 2.3.1.8), encoded by hiq:CGSHiGG_09735.
- Propionate + ATP ⇌ Propionyl phosphate + ADP in the cytosol. ATP:propanoate phosphotransferase (EC 2.7.2.1, 2.7.2.15), encoded by hiq:CGSHiGG_09740.
- Glycerone-phosphate → 2-Oxopropanal + Phosphate in the cytosol. Glycerone-Phosphate Phosphate-Lyase (Methylglyoxal-Forming) (EC 4.2.3.3), encoded by hiq:CGSHiGG_01835.
- Acetate + Acetoacetyl-CoA ⇌ Acetyl-CoA + Acetoacetate in the cytosol. Acetoacetyl-CoA:acetate CoA-transferase (EC 2.8.3.-, 2.8.3.8), encoded by hiu:HIB_09050 or hiq:CGSHiGG_07365.

Genes: hiq:CGSHiGG_03495, bhud:A6A11_07110, hin:HI0180, carg:RSJ17_19510, hiq:CGSHiGG_09740, hiq:CGSHiGG_01835, hiu:HIB_09050, hiq:CGSHiGG_07365, hiq:CGSHiGG_09735